A KEGG organism pathway
Organism: Bacillus sp. KICET-3 (Prokaryotes > Bacteria > Bacilli > Bacillus)
Genes are placed on KEGG's reference pathway by orthology. The organism may not use every step.
Only part of this genome's gene assignments is listed here.

Reactions:
- L-Glutamate <=> Ammonia + 2-Oxoglutarate. L-Glutamate + NADP+ + H2O <=> 2-Oxoglutarate + Ammonia + NADPH + H+ (R00248, EC 1.4.1.13). Catalysed by glutamate synthase (NADPH) large chain: gltB (R5H20_12415).
- L-Glutamine + 2-Oxoglutarate => L-Glutamate. 2 L-Glutamate + NADP+ <=> L-Glutamine + 2-Oxoglutarate + NADPH + H+ (R00114, EC 1.4.1.13). Catalysed by glutamate synthase (NADPH) large chain: gltB.
- L-Glutamate => L-Glutamine. ATP + L-Glutamate + Ammonia <=> ADP + Orthophosphate + L-Glutamine (R00253, EC 6.3.1.2). Catalysed by glutamine synthetase: glnA (R5H20_11175).
- L-Glutamine => Ammonia + L-Glutamate. L-Glutamine + H2O <=> L-Glutamate + Ammonia (R00256, EC 3.5.1.2, 6.3.5.5). Catalysed by carbamoyl-phosphate synthase large subunit: carB (R5H20_08890); phosphoribosylformylglycinamidine synthase subunit PurQ / glutaminase: purQ (R5H20_03885).
- L-Glutamine => Carbamoyl phosphate. 2 ATP + L-Glutamine + HCO3- + H2O <=> 2 ADP + Orthophosphate + L-Glutamate + Carbamoyl phosphate (R00575, EC 6.3.5.5). Catalysed by carbamoyl-phosphate synthase large subunit: carB.
- L-Glutamine => D-Glucosamine 6-phosphate. L-Glutamine + D-Fructose 6-phosphate <=> L-Glutamate + D-Glucosamine 6-phosphate (R00768, EC 2.6.1.16). Catalysed by glutamine---fructose-6-phosphate transaminase (isomerizing): glmS (R5H20_01195).
- L-Glutamine => 5-Phosphoribosylamine. 5-Phosphoribosylamine + Diphosphate + L-Glutamate <=> L-Glutamine + 5-Phospho-alpha-D-ribose 1-diphosphate + H2O (R01072, EC 2.4.2.14). Catalysed by amidophosphoribosyltransferase: purF (R5H20_03895).
- L-Aspartate => Fumarate. L-Aspartate <=> Fumarate + Ammonia (R00490, EC 4.3.1.1). Catalysed by aspartate ammonia-lyase: aspA (R5H20_22295).
- L-Aspartate <=> L-Asparagine. ATP + L-Aspartate + L-Glutamine + H2O <=> AMP + Diphosphate + L-Asparagine + L-Glutamate (R00578, EC 6.3.5.4). Catalysed by asparagine synthase (glutamine-hydrolysing): asnB (R5H20_17905).
- N6-(1,2-Dicarboxyethyl)-AMP => Fumarate. N6-(1,2-Dicarboxyethyl)-AMP <=> Fumarate + AMP (R01083, EC 4.3.2.2). Catalysed by adenylosuccinate lyase: purB (R5H20_03870).
- N-(L-Arginino)succinate => Fumarate. N-(L-Arginino)succinate <=> Fumarate + L-Arginine (R01086, EC 4.3.2.1). Catalysed by argininosuccinate lyase: argH (R5H20_17360).

The pathway described above: Alanine, aspartate and glutamate metabolism - Bacillus sp. KICET-3
KEGG pathway bakc00250
Class: Metabolism > Amino acid metabolism
